1952454.0 (lanl/friendlyNets): beta-Alanine metabolism
Organism: Prevotellaceae bacterium UBA1633
3 reactions and 3 genes.
The model file names no subsystems; reactions are grouped by the subsystem or pathway that their identifiers have in BiGG, VMH, KEGG or MetaCyc, so a group may be only a fragment of its pathway.

1. L-aspartate 1-carboxy-lyase (beta-alanine-forming) (rxn00346_c0), EC 4.1.1.11, 4.1.1.15
   L-Aspartate + H+ → beta-Alanine + CO2  (cytosol)
   Genes: MCI7777034.1

2. 3-aminopropanal:NAD+ oxidoreductase (rxn00653_c0), EC 1.2.1.-, 1.2.1.19, 1.2.1.3
   NADH + 2 H+ + beta-Alanine ⇌ 3-Aminopropanal + H2O + NAD  (cytosol)
   Genes: MCI7777298.1

3. (R)-Pantoate:beta-alanine ligase (AMP-forming) (rxn01791_c0), EC 6.3.2.1
   Pantoate + ATP + beta-Alanine → PPi + AMP + 2 H+ + PAN  (cytosol)
   Genes: MCI7777035.1

Genes: MCI7777034.1, MCI7777298.1, MCI7777035.1